superpathway of glyoxylate cycle and fatty acid degradation in an organism or community that the file does not name
Subsystem of output_orthofinder_from_UTI89 (PaulineGHG/aucomana), a genome-scale metabolic model of an organism or community that the file does not name. It holds 4 reactions and 16 genes.

reaction | equation | compartment | EC | gene rule | PMID
fumarate hydratase class II | (S)-malate ⇌ H2O + fumarate | cytosol | - | (SF1635) or (SF4101) or (SF1634) | -
fumarate reductase 13 kDa hydrophobic protein | an electron-transfer quinone + succinate ⇌ an electron-transfer quinol + fumarate | cytosol | - | (SF4311) or (SF0574) or (SF0109) or (SF0576) or (SF4309) or (SF0575) or (SF0573) or (SF4310) | -
malate dehydrogenase | (S)-malate + NAD+ ⇌ oxaloacetate + NADH + H+ | cytosol | - | (SF0751) or (SF3619) or (SF1746) or (SF3276) | -
ATP phosphoenolpyruvate carboxykinase | oxaloacetate + ATP → phosphoenolpyruvate + ADP + CO2 | cytosol | - | SF3422 | -